One subsystem of 142.3 (emmamglass/PATHGENN), a genome-scale metabolic model of Borrelia turicatae: 6 reactions and 8 genes.
The model file names no subsystems; reactions are grouped by the subsystem or pathway that their identifiers have in BiGG, VMH, KEGG or MetaCyc, so a group may be only a fragment of its pathway.
The model names genes by KEGG entries, such as btu:BT0657. These are probably homologs, not this organism's own genes.

1. 5-phosphoribose isomerase, EC 5.3.1.6
   ribose-5-phosphate <=> D-Ribulose5-phosphate  (cytosol)
   Genes: btu:BT0657 or pcay:FRD00_24375

2. Phosphogluconate Dehydrogenase (Decarboxylating), EC 1.1.1.351, 1.1.1.44
   6-Phospho-D-gluconate + NADP <=> CO2 + NADPH + D-Ribulose5-phosphate  (cytosol)
   Genes: btu:BT0561

3. 6-phosphoglucose dehydrogenase, EC 1.1.1.49
   beta-D-Glucose 6-phosphate + NADP <=> 6-phospho-D-glucono-1-5-lactone + NADPH + H+  (cytosol)
   Genes: btu:BT0636

4. 6-Phosphogluconolactonase, EC 3.1.1.31
   H2O + 6-phospho-D-glucono-1-5-lactone <=> H+ + 6-Phospho-D-gluconate  (cytosol)
   Genes: btu:BT0222

5. Phosphoglucomutase, EC 5.4.2.2, 5.4.2.7
   Ribose 1-phosphate <=> alpha-D-Ribose 5-phosphate  (cytosol)
   Genes: btu:BT0004 or stur:STURON_00823

6. 5-phosphoribose pyrophosphorylase, EC 2.7.6.1
   ATP + ribose-5-phosphate <=> AMP + H+ + PRPP  (cytosol)
   Genes: btu:BT0544

Subsystem: Pentose phosphate pathway